One subsystem of AGORA2 Helicobacter pylori GAM210Bi, a genome-scale metabolic model of Helicobacter pylori GAM210Bi, version 2.01: 3 reactions and 3 genes.
Reactions are grouped by the subsystem they have in other AGORA2 strains.

reaction | equation | compartment | EC | gene rule | PMID
2-Isopentenyl-diphosphate:ATP delta2-isopentenyltransferase | ATP + Dimethylallyl diphosphate + proton ⇌ Isopentenyladenosine-5-triphosphate + Diphosphate | cytoplasm | - | HMPREF1404_RS05090 or WP_001940474.1 | -
O-Acetyl-L-serine acetate-lyase (adding N6-substituted adenine) | O-Acetyl-L-serine + trans-Zeatin ⇌ Acetate + proton + Lupinate | cytoplasm | - | WP_001940217.1 | -
2-Isopentenyl-diphosphate:ADP delta2-isopentenyltransferase | ADP + Dimethylallyl diphosphate + proton ⇌ Isopnetenyladenosine-5-diphosphate + Diphosphate | cytoplasm | - | HMPREF1404_RS05090 or WP_001940474.1 | -

Genes: HMPREF1404_RS05090, WP_001940474.1, WP_001940217.1

Subsystem: Zeatin biosynthesis